One subsystem of AGORA2 Blautia nov ERR2230152, a genome-scale metabolic model of Blautia nov ERR2230152, version 2.01: 4 reactions and 4 genes.

- Coproporphyrinogen III + 2 H+ + O2 → 2 CO2 + 2 H2O + Protoporphyrinogen IX in the cytosol. Coproporphyrinogen Oxidase (O2 Required) (EC 1.3.3.3), encoded by ERR2230152.contigs.RAST.CDS.3372. Rhea 18260; KEGG R03220; MetaNetX MNXR96880.
- L-Glutamate 1-semialdehyde ⇌ 5-Amino-4-oxopentanoate in the cytosol. glutamate-1-semialdehyde aminotransferase (EC 5.4.3.8), encoded by ERR2230152.contigs.RAST.CDS.738. MetaNetX MNXR2422.
- 2 5-Amino-4-oxopentanoate → 2 H2O + H+ + Porphobilinogen in the cytosol. Porphobilinogen Synthase (EC 4.2.1.24), encoded by ERR2230152.contigs.RAST.CDS.737. Rhea 24067; KEGG R00036; MetaNetX MNXR103095.
- H2O + 4 Porphobilinogen → Hydroxymethylbilane + 4 Ammonium in the cytosol. Hydroxymethylbilane Synthase (EC 2.5.1.61, 4.3.1.8), encoded by ERR2230152.contigs.RAST.CDS.736. Rhea 13188; KEGG R00084; MetaNetX MNXR100658.

Genes: ERR2230152.contigs.RAST.CDS.3372, ERR2230152.contigs.RAST.CDS.738, ERR2230152.contigs.RAST.CDS.736, ERR2230152.contigs.RAST.CDS.737

Subsystem: Heme synthesis